Pathway: Biosynthesis of cofactors - Nordella sp. HKS 07 (part 1 of 2)
KEGG pathway noh01240
Organism: Nordella sp. HKS 07 (Prokaryotes > Bacteria > Alphaproteobacteria > Nordella)
Genes are placed on KEGG's reference pathway by orthology. The organism may not use every step.
Class: Pathway map

## Tetrahydrofolate biosynthesis, GTP => THF (module M00126, complete in this genome)
(1) GTP => Formamidopyrimidine nucleoside triphosphate. GTP + H2O <=> Formamidopyrimidine nucleoside triphosphate (R00428, EC 3.5.4.16). Catalysed by GTP cyclohydrolase IA: folE (G5V57_09635), folE (G5V57_30110).
(2) Formamidopyrimidine nucleoside triphosphate => 2,5-Diaminopyrimidine nucleoside triphosphate. Formamidopyrimidine nucleoside triphosphate + H2O <=> 2,5-Diaminopyrimidine nucleoside triphosphate + Formate (R05046, EC 3.5.4.16). Catalysed by GTP cyclohydrolase IA: folE.
(3) 2,5-Diaminopyrimidine nucleoside triphosphate <=> 2,5-Diamino-6-(5'-triphosphoryl-3',4'-trihydroxy-2'-oxopentyl)-amino-4-oxopyrimidine (R05048, EC 3.5.4.16). Catalysed by GTP cyclohydrolase IA: folE.
(4) 2,5-Diamino-6-(5'-triphosphoryl-3',4'-trihydroxy-2'-oxopentyl)-amino-4-oxopyrimidine => 7,8-Dihydroneopterin 3'-triphosphate. 7,8-Dihydroneopterin 3'-triphosphate + H2O <=> 2,5-Diamino-6-(5'-triphosphoryl-3',4'-trihydroxy-2'-oxopentyl)-amino-4-oxopyrimidine (R04639, EC 3.5.4.16). Catalysed by GTP cyclohydrolase IA: folE.
(5) 7,8-Dihydroneopterin 3'-triphosphate => Dihydroneopterin phosphate. Reaction R04638. No gene is listed for this step.
(6) Dihydroneopterin phosphate => 7,8-Dihydroneopterin. Reaction R04621. No gene is listed for this step.
  Alternative to steps 5-6: 7,8-Dihydroneopterin 3'-triphosphate => 7,8-Dihydroneopterin. 7,8-Dihydroneopterin 3'-triphosphate + 3 H2O <=> 7,8-Dihydroneopterin + 3 Orthophosphate (R04620, EC 3.1.3.1). Catalysed by alkaline phosphatase D: G5V57_10265.
(7) 7,8-Dihydroneopterin => 6-(Hydroxymethyl)-7,8-dihydropterin. 7,8-Dihydroneopterin <=> Glycolaldehyde + 6-(Hydroxymethyl)-7,8-dihydropterin (R03504, EC 4.1.2.25). Catalysed by 7,8-dihydroneopterin aldolase/epimerase/oxygenase: folB (G5V57_01270).
(8) 6-(Hydroxymethyl)-7,8-dihydropterin => 6-Hydroxymethyl-7,8-dihydropterin diphosphate. ATP + 6-(Hydroxymethyl)-7,8-dihydropterin <=> AMP + 6-Hydroxymethyl-7,8-dihydropterin diphosphate (R03503, EC 2.7.6.3). Catalysed by 2-amino-4-hydroxy-6-hydroxymethyldihydropteridine diphosphokinase: folK (G5V57_27275).
(9) From the product of step 7: 6-(Hydroxymethyl)-7,8-dihydropterin => Dihydropteroate. 6-(Hydroxymethyl)-7,8-dihydropterin + 4-Aminobenzoate <=> Dihydropteroate + H2O (R03066, EC 2.5.1.15). Catalysed by dihydropteroate synthase: folP (G5V57_03325).
(10) From the product of step 8: 6-Hydroxymethyl-7,8-dihydropterin diphosphate => Dihydropteroate. 6-Hydroxymethyl-7,8-dihydropterin diphosphate + 4-Aminobenzoate <=> Diphosphate + Dihydropteroate (R03067, EC 2.5.1.15). Catalysed by dihydropteroate synthase: folP.
(11) Dihydropteroate => Dihydrofolate. ATP + Dihydropteroate + L-Glutamate <=> ADP + Orthophosphate + Dihydrofolate (R02237, EC 6.3.2.12, 6.3.2.17). Catalysed by dihydrofolate synthase / folylpolyglutamate synthase: G5V57_13755.
(12) Dihydrofolate <=> Tetrahydrofolate. Tetrahydrofolate + NAD+ <=> Dihydrofolate + NADH + H+ (R00936, EC 1.5.1.3). Catalysed by dihydrofolate reductase: G5V57_31815. Alternatively: Tetrahydrofolate + NADP+ <=> Dihydrofolate + NADPH + H+ (R00939, EC 1.5.1.3). Catalysed by dihydrofolate reductase: G5V57_31815.

## Pyrimidine ribonucleotide biosynthesis, UMP => UDP/UTP,CDP/CTP (module M00052, complete in this genome)
(1) UMP <=> UDP. ATP + UMP <=> ADP + UDP (R00158, EC 2.7.4.22). Catalysed by uridylate kinase: G5V57_27910.
(2) UDP <=> UTP. ATP + UDP <=> ADP + UTP (R00156, EC 2.7.4.6). Catalysed by nucleoside-diphosphate kinase: ndk (G5V57_25015).
(3) UTP => CTP. ATP + UTP + Ammonia <=> ADP + Orthophosphate + CTP (R00571, EC 6.3.4.2). Catalysed by CTP synthase: G5V57_27450. Alternatively: ATP + UTP + L-Glutamine + H2O <=> ADP + Orthophosphate + CTP + L-Glutamate (R00573, EC 6.3.4.2). Catalysed by CTP synthase: G5V57_27450.
(4) CTP <=> CDP. ATP + CDP <=> ADP + CTP (R00570, EC 2.7.4.6). Catalysed by nucleoside-diphosphate kinase: ndk.

## NAD biosynthesis, aspartate => quinolinate => NAD (module M00115, complete in this genome)
(1) L-Aspartate => Iminoaspartate. L-Aspartate + Oxygen <=> Iminoaspartate + Hydrogen peroxide (R00481, EC 1.4.3.16). Catalysed by L-aspartate oxidase: G5V57_16000.
(2) Iminoaspartate => Quinolinate. Quinolinate + 2 H2O + Orthophosphate <=> Iminoaspartate + Glycerone phosphate (R04292, EC 2.5.1.72). Catalysed by quinolinate synthase: nadA (G5V57_16005).
(3) Quinolinate => Nicotinate D-ribonucleotide. Nicotinate D-ribonucleotide + Diphosphate + CO2 <=> Quinolinate + 5-Phospho-alpha-D-ribose 1-diphosphate (R03348, EC 2.4.2.19). Catalysed by nicotinate-nucleotide pyrophosphorylase (carboxylating): G5V57_15995.
(4) Nicotinate D-ribonucleotide => Deamino-NAD+. ATP + Nicotinate D-ribonucleotide <=> Diphosphate + Deamino-NAD+ (R03005, EC 2.7.7.18). Catalysed by nicotinate-nucleotide adenylyltransferase: G5V57_09125.
(5) Deamino-NAD+ => NAD+. ATP + Deamino-NAD+ + Ammonia <=> AMP + Diphosphate + NAD+ (R00189, EC 6.3.1.5). Catalysed by NAD+ synthase: G5V57_21580.

## Coenzyme A biosynthesis, pantothenate => CoA (module M00120, complete in this genome)
(1) Pantothenate => D-4'-Phosphopantothenate. ATP + Pantothenate <=> ADP + D-4'-Phosphopantothenate (R03018, EC 2.7.1.33). Catalysed by type I pantothenate kinase: G5V57_11115.
(2) D-4'-Phosphopantothenate => (R)-4'-Phosphopantothenoyl-L-cysteine. CTP + D-4'-Phosphopantothenate + L-Cysteine <=> CMP + Diphosphate + (R)-4'-Phosphopantothenoyl-L-cysteine (R04231, EC 6.3.2.5). Catalysed by phosphopantothenoylcysteine decarboxylase / phosphopantothenate---cysteine ligase: coaBC (G5V57_13910).
(3) (R)-4'-Phosphopantothenoyl-L-cysteine => Pantetheine 4'-phosphate. (R)-4'-Phosphopantothenoyl-L-cysteine <=> Pantetheine 4'-phosphate + CO2 (R03269, EC 4.1.1.36). Catalysed by phosphopantothenoylcysteine decarboxylase / phosphopantothenate---cysteine ligase: coaBC.
(4) Pantetheine 4'-phosphate => Dephospho-CoA. ATP + Pantetheine 4'-phosphate <=> Diphosphate + Dephospho-CoA (R03035, EC 2.7.7.3). Catalysed by pantetheine-phosphate adenylyltransferase: coaD (G5V57_29240).
(5) Dephospho-CoA => CoA. ATP + Dephospho-CoA <=> ADP + CoA (R00130, EC 2.7.1.24). Catalysed by dephospho-CoA kinase: G5V57_11025.

## Molybdenum cofactor biosynthesis, GTP => molybdenum cofactor (module M00880, complete in this genome)
(1) GTP => (8S)-3',8-Cyclo-7,8-dihydroguanosine 5'-triphosphate. GTP + S-Adenosyl-L-methionine + Reduced acceptor <=> (8S)-3',8-Cyclo-7,8-dihydroguanosine 5'-triphosphate + 5'-Deoxyadenosine + L-Methionine + Acceptor (R09394, EC 4.1.99.22). Catalysed by GTP 3',8-cyclase: moaA (G5V57_02080), moaA (G5V57_21445).
(2) (8S)-3',8-Cyclo-7,8-dihydroguanosine 5'-triphosphate => Precursor Z. (8S)-3',8-Cyclo-7,8-dihydroguanosine 5'-triphosphate + H2O <=> Precursor Z + Diphosphate (R11372, EC 4.6.1.17). Catalysed by cyclic pyranopterin monophosphate synthase: moaC (G5V57_27400).
(3) Precursor Z => Molybdopterin. Precursor Z + 2 Thiocarboxy-[sulfur-carrier protein] <=> Molybdopterin + 2 Sulfur-carrier protein (R09395, EC 2.8.1.12). Catalysed by molybdopterin synthase catalytic subunit: G5V57_33135.
(4) Molybdopterin => Adenylated molybdopterin. ATP + Molybdopterin <=> Diphosphate + Adenylated molybdopterin (R09726, EC 2.7.7.75). Catalysed by molybdopterin adenylyltransferase: moaB (G5V57_16645).
(5) Adenylated molybdopterin => Molybdoenzyme molybdenum cofactor. Adenylated molybdopterin + Molybdate <=> Molybdoenzyme molybdenum cofactor + AMP + H2O (R09735, EC 2.10.1.1). Catalysed by molybdopterin molybdotransferase: G5V57_02440, G5V57_27395.

## Adenine ribonucleotide biosynthesis, IMP => ADP,ATP (module M00049, complete in this genome)
(1) IMP => N6-(1,2-Dicarboxyethyl)-AMP. GTP + IMP + L-Aspartate <=> GDP + Orthophosphate + N6-(1,2-Dicarboxyethyl)-AMP (R01135, EC 6.3.4.4). Catalysed by adenylosuccinate synthase: G5V57_03285.
(2) N6-(1,2-Dicarboxyethyl)-AMP => AMP. N6-(1,2-Dicarboxyethyl)-AMP <=> Fumarate + AMP (R01083, EC 4.3.2.2). Catalysed by adenylosuccinate lyase: G5V57_30665.
(3) AMP => ADP. ATP + AMP <=> 2 ADP (R00127, EC 2.7.4.3). Catalysed by adenylate kinase: G5V57_29410.
(4) ADP => ATP. ATP + NDP <=> ADP + Nucleoside triphosphate (R00331, EC 2.7.4.6). Catalysed by nucleoside-diphosphate kinase: ndk.

## C1-unit interconversion, prokaryotes (module M00140, complete in this genome)
(1) Tetrahydrofolate => 5,10-Methylenetetrahydrofolate. 5,10-Methylenetetrahydrofolate + Glycine + H2O <=> Tetrahydrofolate + L-Serine (R00945, EC 2.1.2.1). Catalysed by glycine hydroxymethyltransferase: G5V57_26045, G5V57_29085.
(2) 5,10-Methylenetetrahydrofolate <=> 5,10-Methenyltetrahydrofolate. 5,10-Methylenetetrahydrofolate + NADP+ <=> 5,10-Methenyltetrahydrofolate + NADPH (R01220, EC 1.5.1.5). Catalysed by methylenetetrahydrofolate dehydrogenase (NADP+) / methenyltetrahydrofolate cyclohydrolase: folD (G5V57_10185).
(3) 5,10-Methenyltetrahydrofolate <=> 10-Formyltetrahydrofolate. 5,10-Methenyltetrahydrofolate + H2O <=> 10-Formyltetrahydrofolate + H+ (R01655, EC 3.5.4.9). Catalysed by methylenetetrahydrofolate dehydrogenase (NADP+) / methenyltetrahydrofolate cyclohydrolase: folD.
(4) 10-Formyltetrahydrofolate => Tetrahydrofolate. Tetrahydrofolate + Formate + ATP <=> ADP + Orthophosphate + 10-Formyltetrahydrofolate (R00943, EC 6.3.4.3). Catalysed by formate--tetrahydrofolate ligase: G5V57_10875.

## Lipoic acid biosynthesis, plants and bacteria, octanoyl-ACP => dihydrolipoyl-E2/H (module M00881, complete in this genome)
(1) Octanoyl-[acp] => [Lipoyl-carrier protein E2]-N6-octanoyl-L-lysine. Octanoyl-[acp] + Lipoyl-carrier protein E2 <=> [Lipoyl-carrier protein E2]-N6-octanoyl-L-lysine + Acyl-carrier protein (R12427, EC 2.3.1.181). Catalysed by lipoyl(octanoyl) transferase: lipB (G5V57_28270).
(2) [Lipoyl-carrier protein E2]-N6-octanoyl-L-lysine => Enzyme N6-(dihydrolipoyl)lysine. [Lipoyl-carrier protein E2]-N6-octanoyl-L-lysine + [Fe-S] cluster scaffold protein carrying a [4Fe-4S]2+ cluster + 2 S-Adenosyl-L-methionine + 2 Reduced [2Fe-2S] ferredoxin + 8 H+ <=> Enzyme N6-(dihydrolipoyl)lysine + [Fe-S] cluster scaffold protein + 2 Hydrogen sulfide + 4 Fe2+ + 2 L-Methionine + 2 5'-Deoxyadenosine + 2 Oxidized [2Fe-2S] ferredoxin (R12423, EC 2.8.1.8). Catalysed by lipoyl synthase: lipA (G5V57_27660).
(3) From the substrate of step 1: Octanoyl-[acp] => [Glycine cleavage system H]-N6-octanoyl-L-lysine. Octanoyl-[acp] + Glycine cleavage system H <=> [Glycine cleavage system H]-N6-octanoyl-L-lysine + Acyl-carrier protein (R12428, EC 2.3.1.181). Catalysed by lipoyl(octanoyl) transferase: lipB.
(4) [Glycine cleavage system H]-N6-octanoyl-L-lysine => Dihydrolipoylprotein. [Glycine cleavage system H]-N6-octanoyl-L-lysine + [Fe-S] cluster scaffold protein carrying a [4Fe-4S]2+ cluster + 2 S-Adenosyl-L-methionine + 2 Reduced [2Fe-2S] ferredoxin + 8 H+ <=> Dihydrolipoylprotein + [Fe-S] cluster scaffold protein + 2 Hydrogen sulfide + 4 Fe2+ + 2 L-Methionine + 2 5'-Deoxyadenosine + 2 Oxidized [2Fe-2S] ferredoxin (R12424, EC 2.8.1.8). Catalysed by lipoyl synthase: lipA.

## Glutathione biosynthesis, glutamate => glutathione (module M00118, complete in this genome)
(1) L-Glutamate => gamma-L-Glutamyl-L-cysteine. ATP + L-Glutamate + L-Cysteine <=> ADP + Orthophosphate + gamma-L-Glutamyl-L-cysteine (R00894, EC 6.3.2.2). Catalysed by glutamate---cysteine ligase: G5V57_16370.
(2) gamma-L-Glutamyl-L-cysteine => Glutathione. ATP + gamma-L-Glutamyl-L-cysteine + Glycine <=> ADP + Orthophosphate + Glutathione (R00497, EC 6.3.2.3). Catalysed by glutathione synthase: gshB (G5V57_13985).

## Cobalamin biosynthesis, anaerobic, uroporphyrinogen III => sirohydrochlorin => cobyrinate a,c-diamide (module M00924, partly present)
(1) Uroporphyrinogen III => Precorrin 2. 2 S-Adenosyl-L-methionine + Uroporphyrinogen III <=> 2 S-Adenosyl-L-homocysteine + Precorrin 2 (R03194, EC 2.1.1.107). Catalysed by uroporphyrin-III C-methyltransferase / precorrin-2 dehydrogenase / sirohydrochlorin ferrochelatase: cobA (G5V57_28960).
(2) Precorrin 2 => Sirohydrochlorin. Precorrin 2 + NAD+ <=> Sirohydrochlorin + NADH + H+ (R03947, EC 1.3.1.76). Catalysed by uroporphyrin-III C-methyltransferase / precorrin-2 dehydrogenase / sirohydrochlorin ferrochelatase: cobA.
(3) Sirohydrochlorin => Cobalt-sirohydrochlorin. Sirohydrochlorin + Cobalt ion <=> Cobalt-sirohydrochlorin + 2 H+ (R05807, EC 4.99.1.3). Catalysed by sirohydrochlorin cobaltochelatase: G5V57_28125.
(4) Cobalt-sirohydrochlorin => Cobalt-factor III. Cobalt-sirohydrochlorin + S-Adenosyl-L-methionine <=> Cobalt-factor III + S-Adenosyl-L-homocysteine (R05808, EC 2.1.1.151). Catalysed by precorrin-2/cobalt-factor-2 C20-methyltransferase: cobI (G5V57_28110).
(5) Cobalt-factor III => Cobalt-precorrin 4. S-Adenosyl-L-methionine + Cobalt-factor III + Reduced acceptor <=> S-Adenosyl-L-homocysteine + Cobalt-precorrin 4 + Acceptor (R11580, EC 2.1.1.272). Catalysed by cobalt-precorrin 5A hydrolase / cobalt-factor III methyltransferase / precorrin-3B C17-methyltransferase: cobJ (G5V57_28105).
(6) Cobalt-precorrin 4 => Cobalt-precorrin 5A. Cobalt-precorrin 4 + S-Adenosyl-L-methionine <=> Cobalt-precorrin 5A + S-Adenosyl-L-homocysteine (R05810, EC 2.1.1.271). Catalysed by precorrin-4/cobalt-precorrin-4 C11-methyltransferase: cobM (G5V57_28100).
(7) Cobalt-precorrin 5A => Cobalt-precorrin 5B. Cobalt-precorrin 5A + H2O <=> Cobalt-precorrin 5B + Acetaldehyde (R07772, EC 3.7.1.12). Catalysed by cobalt-precorrin 5A hydrolase / cobalt-factor III methyltransferase / precorrin-3B C17-methyltransferase: cobJ.
(8) Cobalt-precorrin 5B => Cobalt-precorrin 6. Reaction R07773. No gene is listed for this step.
(9) Cobalt-precorrin 6 => Cobalt-dihydro-precorrin 6. Cobalt-precorrin 6 + NADH + H+ <=> Cobalt-dihydro-precorrin 6 + NAD+ (R05812, EC 1.3.1.106). Catalysed by precorrin-6A/cobalt-precorrin-6A reductase: G5V57_29965.
(10) Cobalt-dihydro-precorrin 6 => Cobalt-precorrin 7. Cobalt-dihydro-precorrin 6 + S-Adenosyl-L-methionine <=> Cobalt-precorrin 7 + S-Adenosyl-L-homocysteine + CO2 (R07774, EC 2.1.1.196). Catalysed by precorrin-6B C5,15-methyltransferase / cobalt-precorrin-6B C5,C15-methyltransferase: cbiE (G5V57_28115).
(11) Cobalt-precorrin 7 => Cobalt-precorrin 8. Cobalt-precorrin 7 + S-Adenosyl-L-methionine <=> Cobalt-precorrin 8 + S-Adenosyl-L-homocysteine (R07775, EC 2.1.1.289). Catalysed by precorrin-6B C5,15-methyltransferase / cobalt-precorrin-6B C5,C15-methyltransferase: cbiE.
(12) Cobalt-precorrin 8 <=> Cobyrinate (R05814, EC 5.4.99.60). Catalysed by precorrin-8X/cobalt-precorrin-8 methylmutase: G5V57_28120.
(13) Cobyrinate => Cob(II)yrinate a,c diamide. Cobyrinate + 2 L-Glutamine + 2 ATP + 2 H2O <=> Cob(II)yrinate a,c diamide + 2 L-Glutamate + 2 ADP + 2 Orthophosphate (R05815, EC 6.3.5.11). Catalysed by cobyrinic acid a,c-diamide synthase: G5V57_29975.

## Heme biosynthesis, plants and bacteria, glutamate => heme (module M00121, partly present)
(1) L-Glutamate => L-Glutamyl-tRNA(Glu). tRNA(Glu) + L-Glutamate + ATP <=> L-Glutamyl-tRNA(Glu) + Diphosphate + AMP (R05578, EC 6.1.1.17). Catalysed by glutamyl-tRNA synthetase: G5V57_21575, G5V57_27960.
(2) L-Glutamyl-tRNA(Glu) => (S)-4-Amino-5-oxopentanoate. Reaction R04109. No gene is listed for this step.
(3) (S)-4-Amino-5-oxopentanoate => 5-Aminolevulinate. 5-Aminolevulinate <=> (S)-4-Amino-5-oxopentanoate (R02272, EC 5.4.3.8). Catalysed by glutamate-1-semialdehyde 2,1-aminomutase: G5V57_02635, G5V57_04275, G5V57_30260.
(4) 5-Aminolevulinate => Porphobilinogen. 2 5-Aminolevulinate <=> Porphobilinogen + 2 H2O (R00036, EC 4.2.1.24). Catalysed by porphobilinogen synthase: hemB (G5V57_25995).
(5) Porphobilinogen => Hydroxymethylbilane. 4 Porphobilinogen + H2O <=> Hydroxymethylbilane + 4 Ammonia (R00084, EC 2.5.1.61). Catalysed by hydroxymethylbilane synthase: hemC (G5V57_09930).
(6) Hydroxymethylbilane => Uroporphyrinogen III. Hydroxymethylbilane <=> Uroporphyrinogen III + H2O (R03165, EC 4.2.1.75). Catalysed by uroporphyrinogen-III synthase: G5V57_09935.
(7) Uroporphyrinogen III => Coproporphyrinogen III. Uroporphyrinogen III <=> Coproporphyrinogen III + 4 CO2 (R03197, EC 4.1.1.37). Catalysed by uroporphyrinogen decarboxylase: G5V57_11005.
(8) Coproporphyrinogen III => Protoporphyrinogen IX. Coproporphyrinogen III + Oxygen <=> Protoporphyrinogen IX + 2 CO2 + 2 H2O (R03220, EC 1.3.3.3). Catalysed by coproporphyrinogen III oxidase: hemF (G5V57_00995). Alternatively: Coproporphyrinogen III + 2 S-Adenosyl-L-methionine <=> Protoporphyrinogen IX + 2 CO2 + 2 L-Methionine + 2 5'-Deoxyadenosine (R06895, EC 1.3.98.3). Catalysed by oxygen-independent coproporphyrinogen III oxidase: hemN (G5V57_06785).
(9) Protoporphyrinogen IX => Protoporphyrin. Protoporphyrinogen IX + 3 Quinone <=> Protoporphyrin + 3 Hydroquinone (R09489, EC 1.3.5.3). Catalysed by menaquinone-dependent protoporphyrinogen oxidase: G5V57_26945. Alternatively: Protoporphyrinogen IX + 3 Acceptor <=> Protoporphyrin + 3 Reduced acceptor (R12605, EC 1.3.99.-). Catalysed by protoporphyrinogen IX oxidase: hemJ (G5V57_11000).
(10) Protoporphyrin => Heme. Protoporphyrin + Fe2+ <=> Heme + 2 H+ (R00310, EC 4.98.1.1). Catalysed by protoporphyrin/coproporphyrin ferrochelatase: G5V57_03970.

## Cobalamin biosynthesis, aerobic, uroporphyrinogen III => precorrin 2 => cobyrinate a,c-diamide (module M00925, partly present)
(1) Uroporphyrinogen III => Precorrin 2. Reaction R03194 (cobA), as in step 1 of module M00924.
(2) Precorrin 2 => Precorrin 3A. S-Adenosyl-L-methionine + Precorrin 2 <=> S-Adenosyl-L-homocysteine + Precorrin 3A + H+ (R03948, EC 2.1.1.130). Catalysed by precorrin-2/cobalt-factor-2 C20-methyltransferase: cobI.
(3) Precorrin 3A => Precorrin 3B. Reaction R05217. No gene is listed for this step.
(4) Precorrin 3B => Precorrin 4. S-Adenosyl-L-methionine + Precorrin 3B <=> S-Adenosyl-L-homocysteine + Precorrin 4 (R05180, EC 2.1.1.131). Catalysed by cobalt-precorrin 5A hydrolase / cobalt-factor III methyltransferase / precorrin-3B C17-methyltransferase: cobJ.
(5) Precorrin 4 => Precorrin 5. S-Adenosyl-L-methionine + Precorrin 4 <=> S-Adenosyl-L-homocysteine + Precorrin 5 (R05181, EC 2.1.1.133). Catalysed by precorrin-4/cobalt-precorrin-4 C11-methyltransferase: cobM.
(6) Precorrin 5 => Precorrin 6X. Precorrin 6X + Acetate + S-Adenosyl-L-homocysteine <=> Precorrin 5 + S-Adenosyl-L-methionine + H2O (R05219, EC 2.1.1.152). Catalysed by precorrin-6A synthase: G5V57_19705.
(7) Precorrin 6X => Precorrin 6Y. Precorrin 6Y + NADP+ <=> Precorrin 6X + NADPH + H+ (R05150, EC 1.3.1.54). Catalysed by precorrin-6A/cobalt-precorrin-6A reductase: G5V57_29965.
(8) Precorrin 6Y => Precorrin 8X. 2 S-Adenosyl-L-methionine + Precorrin 6Y <=> 2 S-Adenosyl-L-homocysteine + Precorrin 8X + CO2 (R05149, EC 2.1.1.132). Catalysed by precorrin-6B C5,15-methyltransferase / cobalt-precorrin-6B C5,C15-methyltransferase: cbiE.
(9) Precorrin 8X <=> Hydrogenobyrinate (R05177, EC 5.4.99.61). Catalysed by precorrin-8X/cobalt-precorrin-8 methylmutase: G5V57_28120.
(10) Hydrogenobyrinate => Hydrogenobyrinate a,c diamide. Hydrogenobyrinate + 2 L-Glutamine + 2 ATP + 2 H2O <=> Hydrogenobyrinate a,c diamide + 2 Orthophosphate + 2 L-Glutamate + 2 ADP (R05224, EC 6.3.5.9). Catalysed by cobyrinic acid a,c-diamide synthase: G5V57_29975.
(11) Hydrogenobyrinate a,c diamide => Cob(II)yrinate a,c diamide. Hydrogenobyrinate a,c diamide + Cobalt ion + ATP + H2O <=> Cob(II)yrinate a,c diamide + Orthophosphate + ADP + H+ (R05227, EC 6.6.1.2). Catalysed by cobaltochelatase CobN: cobN (G5V57_28140); cobaltochelatase CobS: cobS (G5V57_05025); cobaltochelatase CobT: cobT (G5V57_05030).

## Cobalamin biosynthesis, cobyrinate a,c-diamide => cobalamin (module M00122, partly present)
(1) Cob(II)yrinate a,c diamide => Adenosyl cobyrinate a,c diamide. 2 ATP + 2 Cob(II)yrinate a,c diamide + [Reduced NADPH---hemoprotein reductase] <=> 2 Triphosphate + 2 Adenosyl cobyrinate a,c diamide + [Oxidized NADPH---hemoprotein reductase] (R12184, EC 2.5.1.17). Catalysed by cob(I)alamin adenosyltransferase: G5V57_10610; cob(I)alamin adenosyltransferase: cobO (G5V57_28135).
(2) Adenosyl cobyrinate a,c diamide => Adenosyl cobyrinate hexaamide. Adenosyl cobyrinate a,c diamide + 4 L-Glutamine + 4 ATP + 4 H2O <=> Adenosyl cobyrinate hexaamide + 4 L-Glutamate + 4 Orthophosphate + 4 ADP (R05225, EC 6.3.5.10). Catalysed by adenosylcobyric acid synthase: G5V57_29980.
(3) Adenosyl cobyrinate hexaamide => Adenosyl cobinamide. ATP + Adenosyl cobyrinate hexaamide + (R)-1-Aminopropan-2-ol <=> ADP + Orthophosphate + Adenosyl cobinamide (R07302, EC 6.3.1.10). Catalysed by adenosylcobinamide-phosphate synthase: cobD (G5V57_29985).
(4) Adenosyl cobinamide => Adenosyl cobinamide phosphate. Adenosyl cobinamide + ATP <=> Adenosyl cobinamide phosphate + ADP (R05221, EC 2.7.1.156). Catalysed by adenosylcobinamide kinase / adenosylcobinamide-phosphate guanylyltransferase: cobU (G5V57_29990). Alternatively: Adenosyl cobinamide + GTP <=> Adenosyl cobinamide phosphate + GDP (R06558, EC 2.7.1.156). Catalysed by adenosylcobinamide kinase / adenosylcobinamide-phosphate guanylyltransferase: cobU.
  Alternative to steps 3-4: Adenosyl cobyrinate hexaamide => Adenosyl cobinamide phosphate. Adenosyl cobyrinate hexaamide + D-1-Aminopropan-2-ol O-phosphate + ATP <=> Adenosyl cobinamide phosphate + ADP + Orthophosphate (R06529, EC 6.3.1.10). Catalysed by adenosylcobinamide-phosphate synthase: cobD.
(5) Adenosyl cobinamide phosphate => Adenosine-GDP-cobinamide. Adenosyl cobinamide phosphate + GTP <=> Adenosine-GDP-cobinamide + Diphosphate (R05222, EC 2.7.7.62). Catalysed by adenosylcobinamide kinase / adenosylcobinamide-phosphate guanylyltransferase: cobU.
(6) New starting compound: Dimethylbenzimidazole => N1-(5-Phospho-alpha-D-ribosyl)-5,6-dimethylbenzimidazole. Nicotinate D-ribonucleotide + Dimethylbenzimidazole <=> Nicotinate + N1-(5-Phospho-alpha-D-ribosyl)-5,6-dimethylbenzimidazole + H+ (R04148, EC 2.4.2.21). Catalysed by nicotinate-nucleotide--dimethylbenzimidazole phosphoribosyltransferase: cobT (G5V57_21255).
(7) N1-(5-Phospho-alpha-D-ribosyl)-5,6-dimethylbenzimidazole => alpha-Ribazole. Reaction R04594. No gene is listed for this step.
(8) Adenosine-GDP-cobinamide + alpha-Ribazole => Cobamide coenzyme. Cobamide coenzyme + GMP <=> Adenosine-GDP-cobinamide + alpha-Ribazole (R05223, EC 2.7.8.26). Catalysed by adenosylcobinamide-GDP ribazoletransferase: cobS (G5V57_21250).

## Riboflavin biosynthesis, plants and bacteria, GTP => riboflavin/FMN/FAD (module M00125, partly present)
(1) GTP => 2,5-Diamino-6-(5-phospho-D-ribosylamino)pyrimidin-4(3H)-one. GTP + 4 H2O <=> Formate + 2,5-Diamino-6-(5-phospho-D-ribosylamino)pyrimidin-4(3H)-one + 2 Orthophosphate (R00425, EC 3.5.4.25). Catalysed by 3,4-dihydroxy 2-butanone 4-phosphate synthase / GTP cyclohydrolase II: ribB (G5V57_18950).
